One subsystem of miBC2022_Adlercreutzia_agrestimuris_DSM109821-draft (thh32/MiMiC2), a genome-scale metabolic model of an organism or community that the file does not name: 5 reactions and 3 genes.

1. Cytosine aminohydrolase, EC 3.5.4.1
   H+ + H2O + Cytosine => NH3 + Uracil  (cytosol)
   Genes: NODE_1_length_816679_cov_539.332728_688365_689489
   KEGG R00974; MetaNetX MNXR96927

2. Uridine ribohydrolase, EC 3.2.2.3
   H2O + Uridine <=> Uracil + D-Ribose  (cytosol)
   Genes: NODE_1_length_816679_cov_539.332728_736952_738427 or NODE_1_length_816679_cov_539.332728_187978_186515
   KEGG R01080; MetaNetX MNXR105161

3. Uridine ribohydrolase, EC 3.2.2.3
   H2O + Uridine <=> Uracil + beta-D-Ribofuranose  (cytosol)
   Genes: NODE_1_length_816679_cov_539.332728_736952_738427 or NODE_1_length_816679_cov_539.332728_187978_186515

4. 5-Methylcytosine aminohydrolase, EC 3.5.4.1
   H+ + H2O + 5-Methylcytosine => NH3 + Thymine  (cytosol)
   Genes: NODE_1_length_816679_cov_539.332728_688365_689489
   KEGG R01411; MetaNetX MNXR101425

5. Creatinine iminohydrolase, EC 3.5.4.21
   H+ + H2O + Creatinine => NH3 + N-Methylhydantoin  (cytosol)
   Genes: NODE_1_length_816679_cov_539.332728_688365_689489
   KEGG R02922; MetaNetX MNXR107828

Genes: NODE_1_length_816679_cov_539.332728_688365_689489, NODE_1_length_816679_cov_539.332728_736952_738427, NODE_1_length_816679_cov_539.332728_187978_186515

Subsystem: pyrimidine ribonucleosides salvage III